GCF_022693575.1 (pascalaldo/bigg_models_data): Valine, leucine, and isoleucine metabolism
Organism: an organism or community that the file does not name
17 reactions and 15 genes.
The model file names no subsystems; reactions are grouped by the subsystem or pathway that their identifiers have in BiGG, VMH, KEGG or MetaCyc, so a group may be only a fragment of its pathway.

1. Dihydroxy-acid dehydratase (2,3-dihydroxy-3-methylbutanoate) (DHAD1), EC 4.2.1.9
   (R)-2,3-Dihydroxy-3-methylbutanoate -> 3-Methyl-2-oxobutanoate + H2O  (cytosol)
   Genes: CLOINNGCF_022693575_08620

2. 2-isopropylmalate synthase (IPPS), EC 2.3.3.13
   3-Methyl-2-oxobutanoate + Acetyl-CoA + H2O -> 3-Carboxy-3-hydroxy-4-methylpentanoate + Coenzyme A + H+  (cytosol)
   Genes: CLOINNGCF_022693575_12645

3. 2-isopropylmalate hydratase (IPPMIb), EC 4.2.1.33
   2-Isopropylmaleate + H2O <-> 3-Carboxy-3-hydroxy-4-methylpentanoate  (cytosol)
   Genes: CLOINNGCF_022693575_12635 and CLOINNGCF_022693575_12640

4. Valine transaminase (VALTA), EC 2.6.1.42, 2.6.1.6
   2-Oxoglutarate + L-Valine <-> 3-Methyl-2-oxobutanoate + L-Glutamate  (cytosol)
   Genes: CLOINNGCF_022693575_12520

5. Valine-pyruvate aminotransferase (VPAMTr), EC 2.6.1.66
   3-Methyl-2-oxobutanoate + L-Alanine <-> Pyruvate + L-Valine  (cytosol)
   Genes: CLOINNGCF_022693575_08560

6. 2-aceto-2-hydroxybutanoate synthase (ACHBS), EC 2.2.1.6
   2-Oxobutanoate + H+ + Pyruvate -> (S)-2-Aceto-2-hydroxybutanoate + CO2  (cytosol)
   Genes: CLOINNGCF_022693575_08635 or CLOINNGCF_022693575_11005 or CLOINNGCF_022693575_11010 or (CLOINNGCF_022693575_08635 and CLOINNGCF_022693575_11010) or (CLOINNGCF_022693575_11005 and CLOINNGCF_022693575_11010)

7. Ketol-acid reductoisomerase (2-Acetolactate) (KARA2), EC 1.1.1.86
   (S)-2-Aceto-2-hydroxybutanoate + H+ + Nicotinamide adenine dinucleotide phosphate - reduced <-> (R)-2,3-Dihydroxy-3-methylpentanoate + Nicotinamide adenine dinucleotide phosphate  (cytosol)
   Genes: CLOINNGCF_022693575_08625

8. Dihydroxy-acid dehydratase (2,3-dihydroxy-3-methylpentanoate) (DHAD2), EC 4.2.1.9
   (R)-2,3-Dihydroxy-3-methylpentanoate -> (S)-3-Methyl-2-oxopentanoate + H2O  (cytosol)
   Genes: CLOINNGCF_022693575_08620

9. Isoleucine transaminase (ILETA), EC 2.6.1.42
   2-Oxoglutarate + L-Isoleucine <-> (S)-3-Methyl-2-oxopentanoate + L-Glutamate  (cytosol)
   Genes: CLOINNGCF_022693575_12520

10. Leucine transaminase (LEUTA), EC 2.6.1.42, 2.6.1.6, 2.6.1.67
   2-Oxoglutarate + L-Leucine <-> 4-Methyl-2-oxopentanoate + L-Glutamate  (cytosol)
   Genes: CLOINNGCF_022693575_12520

11. Acetolactate synthase (ACLS), EC 2.2.1.6
   H+ + 2 Pyruvate -> (S)-2-Acetolactate + CO2  (cytosol)
   Genes: CLOINNGCF_022693575_08635 or CLOINNGCF_022693575_11005 or CLOINNGCF_022693575_11010 or (CLOINNGCF_022693575_11005 and CLOINNGCF_022693575_11010)

12. Ketol-acid reductoisomerase (2,3-dihydroxy-3-methylbutanoate) (KARA1), EC 1.1.1.383, 1.1.1.86
   (R)-2,3-Dihydroxy-3-methylbutanoate + Nicotinamide adenine dinucleotide phosphate <-> (S)-2-Acetolactate + H+ + Nicotinamide adenine dinucleotide phosphate - reduced  (cytosol)
   Genes: CLOINNGCF_022693575_08625

13. 3-isopropylmalate dehydrogenase (IPMD), EC 1.1.1.85
   3-Carboxy-2-hydroxy-4-methylpentanoate + Nicotinamide adenine dinucleotide -> 3-Carboxy-4-methyl-2-oxopentanoate + H+ + Nicotinamide adenine dinucleotide - reduced  (cytosol)
   Genes: CLOINNGCF_022693575_04205 or CLOINNGCF_022693575_12630

14. 2-Oxo-4-methyl-3-carboxypentanoate decarboxylation (OMCDC), EC 1.1.1.85
   3-Carboxy-4-methyl-2-oxopentanoate + H+ -> 4-Methyl-2-oxopentanoate + CO2  (cytosol)
   Genes: CLOINNGCF_022693575_04205 or CLOINNGCF_022693575_12630 (can also be spontaneous)

15. 3-isopropylmalate dehydratase (IPPMIa), EC 4.2.1.33
   3-Carboxy-2-hydroxy-4-methylpentanoate <-> 2-Isopropylmaleate + H2O  (cytosol)
   Genes: CLOINNGCF_022693575_12635 and CLOINNGCF_022693575_12640

16. MB2CFO
   Flavin adenine dinucleotide oxidized + 2-methylbutanoyl-CoA -> Trans-2-Methylbut-2-enoyl-CoA + Flavin adenine dinucleotide reduced + 4 H+  (cytosol)
   Genes: CLOINNGCF_022693575_01390

17. L-threonine deaminase (THRD_L), EC 4.3.1.19
   L-Threonine -> 2-Oxobutanoate + Ammonium  (cytosol)
   Genes: CLOINNGCF_022693575_05930 or CLOINNGCF_022693575_08640